JX_bin_39_pep (JianfengLiu1/Biohydrogen_GEMs_iMeta): PHAs Metabolism
Organism: an organism or community that the file does not name
11 reactions.
The model file names no subsystems; reactions are grouped by the subsystem or pathway that their identifiers have in BiGG, VMH, KEGG or MetaCyc, so a group may be only a fragment of its pathway.

1. 3 Hydroxyacyl ACPCoA Transacylase
   (R)-3-Hydroxyoctanoyl-[acyl-carrier protein] + Coenzyme A <-> Acyl carrier protein + (R)-Hydroxyoctanoyl-CoA  (cytosol)

2. 3 hydroxyacyl Coa dehydratase   3R  3 hydroxyoctanoyl CoA
   (R)-Hydroxyoctanoyl-CoA <-> H2O + Trans-Oct-2-enoyl-CoA  (cytosol)

3. 3R  3 Hydroxyacyl CoANADP oxidoreductase, EC 1.1.1.36
   3-Oxooctanoyl-CoA + H+ + Nicotinamide adenine dinucleotide phosphate - reduced <-> (R)-Hydroxyoctanoyl-CoA + Nicotinamide adenine dinucleotide phosphate  (cytosol)

4. 3R  3 Hydroxyacyl CoANADP oxidoreductase, EC 1.1.1.36
   3-Oxodecanoyl-CoA + H+ + Nicotinamide adenine dinucleotide phosphate - reduced <-> (R)-Hydroxydecanoyl-CoA + Nicotinamide adenine dinucleotide phosphate  (cytosol)

5. 3 hydroxyacyl Coa dehydratase   3R  3 hydroxydecanoyl CoA
   (R)-Hydroxydecanoyl-CoA <-> Trans-Dec-2-enoyl-CoA + H2O  (cytosol)

6. R  Hydroxyacyl CoANADP oxidoreductase
   3-Oxododecanoyl-CoA + H+ + Nicotinamide adenine dinucleotide phosphate - reduced <-> (R)-3-Hydroxydodecanoyl-CoA + Nicotinamide adenine dinucleotide phosphate  (cytosol)

7. 3 hydroxyacyl Coa dehydratase   3R  3 hydroxydodecanoyl CoA
   (R)-3-Hydroxydodecanoyl-CoA <-> Trans-Dodec-2-enoyl-CoA + H2O  (cytosol)

8. 3R  3 Hydroxyacyl CoANADP oxidoreductase, EC 1.1.1.36
   3-Oxotetradecanoyl-CoA + H+ + Nicotinamide adenine dinucleotide phosphate - reduced <-> (R)-3-hydroxytetradecanoyl-coa + Nicotinamide adenine dinucleotide phosphate  (cytosol)

9. 3 hydroxyacyl Coa dehydratase   3R  3 hydroxytetradecanoyl CoA
   (R)-3-hydroxytetradecanoyl-coa <-> H2O + Trans-Tetradec-2-enoyl-CoA  (cytosol)

10. 3R  3 Hydroxyacyl CoANADP oxidoreductase, EC 1.1.1.36
   3-Oxohexanoyl-CoA + H+ + Nicotinamide adenine dinucleotide phosphate - reduced <-> (R)-Hydroxyhexanoyl-CoA + Nicotinamide adenine dinucleotide phosphate  (cytosol)

11. 3 hydroxyacyl Coa dehydratase   3R  3 hydroxyhexanoyl CoA
   (R)-Hydroxyhexanoyl-CoA <-> H2O + Trans-Hex-2-enoyl-CoA  (cytosol)